output_orthofinder_from_sf301 (PaulineGHG/aucomana): folate transformations I
Organism: an organism or community that the file does not name
7 reactions and 7 genes.

1. 5,10-methylene-tetrahydrofolate reductase (1.5.1.20-RXN)
   a 5-methyltetrahydrofolate + NAD(P)+ <-> a 5,10-methylenetetrahydrofolate + NAD(P)H + H+  (cytosol)
   Genes: c4899

2. glycine decarboxylase, P protein of glycine cleavage system (GCVMULTI-RXN)
   glycine + a tetrahydrofolate + NAD+ <-> a 5,10-methylenetetrahydrofolate + ammonium + CO2 + NADH  (cytosol)
   Genes: (c3483) or (c3485)

3. serine hydroxymethyltransferase (GLYOHMETRANS-RXN)
   L-serine + a tetrahydrofolate <-> a 5,10-methylenetetrahydrofolate + glycine + H2O  (cytosol)
   Genes: c3073

4. 5,10-methylene-tetrahydrofolate dehydrogenase; 5,10-methylene-tetrahydrofolate cyclohydrolase (METHYLENETHFDEHYDROG-NADP-RXN)
   a 5,10-methylenetetrahydrofolate + NADP+ <-> a 5,10-methenyltetrahydrofolate + NADPH  (cytosol)
   Genes: c0645

5. 5,10-methylene-tetrahydrofolate dehydrogenase; 5,10-methylene-tetrahydrofolate cyclohydrolase (METHENYLTHFCYCLOHYDRO-RXN)
   a 5,10-methenyltetrahydrofolate + H2O <-> an N10-formyltetrahydrofolate + H+  (cytosol)
   Genes: c0645

6. formyltetrahydrofolate deformylase (FORMYLTHFDEFORMYL-RXN)
   an N10-formyltetrahydrofolate + H2O -> a tetrahydrofolate + formate + H+  (cytosol)
   Genes: c1696

7. regulator for metE and metH (HOMOCYSMETB12-RXN)
   L-homocysteine + a 5-methyltetrahydrofolate -> L-methionine + a tetrahydrofolate  (cytosol)
   Genes: c4750